Membrane Lipid Metabolism in Staphylococcus aureus subsp. aureus N315
Subsystem of Staphylococcus aureus subsp. aureus N315 (matthiaskoenig/cy3sbml), a genome-scale metabolic model of Staphylococcus aureus subsp. aureus N315. It holds 28 reactions and 16 genes.
The model file names no subsystems; reactions are grouped by the subsystem or pathway that their identifiers have in BiGG, VMH, KEGG or MetaCyc, so a group may be only a fragment of its pathway.

1. acetyl-CoA C-acetyltransferase, EC 2.3.1.9
   2 Acetyl-CoA <=> Acetoacetyl-CoA + CoA  (cytosol)
   Genes: SA_RS01960 or SA_RS01310 or SA_RS03095

2. 3-hydroxyacyl-CoA dehydrogenase (acetoacetyl-CoA), EC 1.1.1.35
   H+ + NADH + Acetoacetyl-CoA <=> (S)-3-Hydroxybutanoyl-CoA + NAD+  (cytosol)
   Genes: SA_RS01315

3. 3-hydroxyacyl-CoA dehydratase (3-hydroxybutanoyl-CoA), EC 4.2.1.150, 4.2.1.17, 4.2.1.55
   (S)-3-Hydroxybutanoyl-CoA <=> H2O + Crotonoyl-CoA  (cytosol)
   Genes: SA_RS01315

4. acetyl-CoA C-acyltransferase (butanoyl-CoA) (r), EC 2.3.1.16, 2.3.1.9
   Acetyl-CoA + Butanoyl-CoA <=> 3-Oxohexanoyl-CoA + CoA  (cytosol)
   Genes: SA_RS01960 or SA_RS01310 or SA_RS03095

5. 3-hydroxyacyl-CoA dehydrogenase (3-oxohexanoyl-CoA), EC 1.1.1.211, 1.1.1.35
   H+ + NADH + 3-Oxohexanoyl-CoA <=> (S)-3-Hydroxyhexanoyl-CoA + NAD+  (cytosol)
   Genes: SA_RS01315

6. 3-hydroxyacyl-CoA dehydratase (3-hydroxyhexanoyl-CoA), EC 4.2.1.17, 4.2.1.74
   (S)-3-Hydroxyhexanoyl-CoA <=> H2O + trans-Hex-2-enoyl-CoA  (cytosol)
   Genes: SA_RS01315

7. acetyl-CoA C-acyltransferase (hexanoyl-CoA) (r), EC 2.3.1.9
   Hexanoyl-CoA (n-C6:0CoA) + Acetyl-CoA <=> 3-Oxooctanoyl-CoA + CoA  (cytosol)
   Genes: SA_RS01310 or SA_RS03095

8. 3-hydroxyacyl-CoA dehydrogenase (3-oxooctanoyl-CoA), EC 1.1.1.211, 1.1.1.35
   H+ + 3-Oxooctanoyl-CoA + NADH <=> NAD+ + (S)-3-Hydroxyoctanoyl-CoA  (cytosol)
   Genes: SA_RS01315

9. 3-hydroxyacyl-CoA dehydratase (3-hydroxyoctanoyl-CoA), EC 4.2.1.17, 4.2.1.74
   (S)-3-Hydroxyoctanoyl-CoA <=> H2O + trans-Oct-2-enoyl-CoA  (cytosol)
   Genes: SA_RS01315

10. acetyl-CoA C-acyltransferase (octanoyl-CoA) (r), EC 2.3.1.16, 2.3.1.9
   Acetyl-CoA + Octanoyl-CoA (n-C8:0CoA) <=> 3-Oxodecanoyl-CoA + CoA  (cytosol)
   Genes: SA_RS01310 or SA_RS03095

11. 3-hydroxyacyl-CoA dehydrogenase (3-oxodecanoyl-CoA), EC 1.1.1.211, 1.1.1.35
   3-Oxodecanoyl-CoA + H+ + NADH <=> NAD+ + (S)-3-Hydroxydecanoyl-CoA  (cytosol)
   Genes: SA_RS01315

12. 3-hydroxyacyl-CoA dehydratase (3-hydroxydecanoyl-CoA), EC 4.2.1.17, 4.2.1.74
   (S)-3-Hydroxydecanoyl-CoA <=> H2O + trans-Dec-2-enoyl-CoA  (cytosol)
   Genes: SA_RS01315

13. acetyl-CoA C-acyltransferase (decanoyl-CoA) (r), EC 2.3.1.9
   Acetyl-CoA + Decanoyl-CoA (n-C10:0CoA) <=> 3-Oxododecanoyl-CoA + CoA  (cytosol)
   Genes: SA_RS01310 or SA_RS03095

14. 3-hydroxyacyl-CoA dehydrogenase (3-oxododecanoyl-CoA), EC 1.1.1.211, 1.1.1.35
   3-Oxododecanoyl-CoA + H+ + NADH <=> (S)-3-Hydroxydodecanoyl-CoA + NAD+  (cytosol)
   Genes: SA_RS01315

15. 3-hydroxyacyl-CoA dehydratase (3-hydroxydodecanoyl-CoA), EC 4.2.1.17, 4.2.1.74
   (S)-3-Hydroxydodecanoyl-CoA <=> H2O + trans-Dodec-2-enoyl-CoA  (cytosol)
   Genes: SA_RS01315

16. acetyl-CoA C-acyltransferase (dodecanoyl-CoA) (r), EC 2.3.1.16, 2.3.1.9
   Acetyl-CoA + Dodecanoyl-CoA (n-C12:0CoA) <=> 3-Oxotetradecanoyl-CoA + CoA  (cytosol)
   Genes: SA_RS01310 or SA_RS03095

17. 3-hydroxyacyl-CoA dehydrogenase (3-oxotetradecanoyl-CoA), EC 1.1.1.211, 1.1.1.35
   3-Oxotetradecanoyl-CoA + H+ + NADH <=> (S)-3-Hydroxytetradecanoyl-CoA + NAD+  (cytosol)
   Genes: SA_RS01315

18. 3-hydroxyacyl-CoA dehydratase (3-hydroxytetradecanoyl-CoA), EC 4.2.1.17, 4.2.1.74
   (S)-3-Hydroxytetradecanoyl-CoA <=> H2O + trans-Tetradec-2-enoyl-CoA  (cytosol)
   Genes: SA_RS01315

19. acetyl-CoA C-acyltransferase (tetradecanoyl-CoA) (r), EC 2.3.1.155, 2.3.1.16, 2.3.1.9
   Acetyl-CoA + Tetradecanoyl-CoA (n-C14:0CoA) <=> 3-Oxohexadecanoyl-CoA + CoA  (cytosol)
   Genes: SA_RS01310 or SA_RS03095

20. 3-hydroxyacyl-CoA dehydrogenase (3-oxohexadecanoyl-CoA), EC 1.1.1.211, 1.1.1.35
   H+ + 3-Oxohexadecanoyl-CoA + NADH <=> NAD+ + (S)-3-Hydroxyhexadecanoyl-CoA  (cytosol)
   Genes: SA_RS01315

21. 3-hydroxyacyl-CoA dehydratase (3-hydroxyhexadecanoyl-CoA), EC 4.2.1.17, 4.2.1.74
   (S)-3-Hydroxyhexadecanoyl-CoA <=> H2O + trans-Hexadec-2-enoyl-CoA  (cytosol)
   Genes: SA_RS01315

22. acetyl-CoA carboxylase, EC 6.4.1.2
   Acetyl-CoA + ATP + Bicarbonate => Malonyl-CoA + H+ + ADP + Phosphate  (cytosol)
   Genes: SA_RS08570 and (SA_RS08090 or SA_RS07685) and SA_RS08575 and (SA_RS07690 or SA_RS08095)

23. Malonyl-CoA-ACP transacylase, EC 2.3.1.-, 2.3.1.0, 2.3.1.39
   Malonyl-CoA + acyl carrier protein <=> CoA + Malonyl-[acyl-carrier protein]  (cytosol)
   Genes: SA_RS06080

24. beta-ketoacyl-ACP synthase, EC 2.3.1.-, 2.3.1.179, 2.3.1.180
   H+ + Malonyl-[acyl-carrier protein] + Acetyl-ACP => Acetoacetyl-ACP + CO2 + acyl carrier protein  (cytosol)
   Genes: SA_RS04780 and SA_RS04785

25. Acetyl-CoA ACP transacylase, EC 2.3.1.-, 2.3.1.179, 2.3.1.180
   Acetyl-CoA + acyl carrier protein <=> CoA + Acetyl-ACP  (cytosol)
   Genes: SA_RS04780

26. beta-ketoacyl-ACP synthase (2), EC 2.3.1.180
   Acetyl-CoA + H+ + Malonyl-[acyl-carrier protein] => Acetoacetyl-ACP + CO2 + CoA  (cytosol)
   Genes: SA_RS04780 and SA_RS04785

27. 3-hydroxy-myristoyl-ACP synthesis
   NADPH + 2 H+ + Dodecanoyl-ACP (n-C12:0ACP) + Malonyl-[acyl-carrier protein] => CO2 + (R)-3-Hydroxytetradecanoyl-[acyl-carrier protein] + NADP+ + acyl carrier protein  (cytosol)
   Genes: (SA_RS00770 or SA_RS12975 or SA_RS06085) and SA_RS04785 and SA_RS04780

28. Malonyl-ACP decarboxylase, EC 2.3.1, 4.1.1.87
   H+ + Malonyl-[acyl-carrier protein] => CO2 + Acetyl-ACP  (cytosol)
   Genes: SA_RS04785